Pathway: Pyrimidine metabolism - Erwinia sp. Ejp617
KEGG pathway erj00240
Organism: Erwinia sp. Ejp617 (Prokaryotes > Bacteria > Enterobacteria > Erwinia)
Genes are placed on KEGG's reference pathway by orthology. The organism may not use every step.
Class: Metabolism > Nucleotide metabolism

## De novo pyrimidine biosynthesis, glutamine (+ PRPP) => UMP (module M00051, complete in this genome)
1. L-Glutamine => Carbamoyl phosphate. 2 ATP + L-Glutamine + HCO3- + H2O <=> 2 ADP + Orthophosphate + L-Glutamate + Carbamoyl phosphate (R00575, EC 6.3.5.5). Catalysed by carbamoyl-phosphate synthase large subunit: carB (EJP617_03880); carbamoyl-phosphate synthase small subunit: carA (EJP617_03890).
2. Carbamoyl phosphate => N-Carbamoyl-L-aspartate. Carbamoyl phosphate + L-Aspartate <=> Orthophosphate + N-Carbamoyl-L-aspartate (R01397, EC 2.1.3.2). Catalysed by aspartate carbamoyltransferase catalytic subunit: pyrB (EJP617_15400); aspartate carbamoyltransferase regulatory subunit: pyrI (EJP617_15390).
3. N-Carbamoyl-L-aspartate <=> (S)-Dihydroorotate. (S)-Dihydroorotate + H2O <=> N-Carbamoyl-L-aspartate (R01993, EC 3.5.2.3). Catalysed by dihydroorotase: EJP617_05620, pyrC (EJP617_25450).
4. (S)-Dihydroorotate <=> Orotate. (S)-Dihydroorotate + Quinone <=> Orotate + Hydroquinone (R01868, EC 1.3.5.2). Catalysed by dihydroorotate dehydrogenase: pyrD (EJP617_24750).
5. Orotate + 5-Phospho-alpha-D-ribose 1-diphosphate <=> Orotidine 5'-phosphate. Orotidine 5'-phosphate + Diphosphate <=> Orotate + 5-Phospho-alpha-D-ribose 1-diphosphate (R01870, EC 2.4.2.10). Catalysed by orotate phosphoribosyltransferase: pyrE (EJP617_12340).
6. Orotidine 5'-phosphate => UMP. Orotidine 5'-phosphate <=> UMP + CO2 (R00965, EC 4.1.1.23). Catalysed by orotidine-5'-phosphate decarboxylase: pyrF (EJP617_30040).

## Pyrimidine deoxyribonucleotide biosynthesis, UDP => dTTP (module M00938, complete in this genome)
1. UDP => dUDP. dUDP + Thioredoxin disulfide + H2O <=> Thioredoxin + UDP (R02018, EC 1.17.4.1). Catalysed by ribonucleoside-diphosphate reductase alpha chain: nrdE (EJP617_01710), nrdA (EJP617_34110); ribonucleoside-diphosphate reductase beta chain: nrdF (EJP617_01720), nrdB (EJP617_34120).
2. dUDP <=> dUTP. ATP + dUDP <=> ADP + dUTP (R02331, EC 2.7.4.6). Catalysed by nucleoside-diphosphate kinase: ndk (EJP617_00470).
3. dUTP => dUMP. dUTP + H2O <=> dUMP + Diphosphate (R02100, EC 3.6.1.23). Catalysed by dUTP diphosphatase: dut (EJP617_12360).
4. dUMP => dTMP. dUMP + 5,10-Methylenetetrahydrofolate <=> Dihydrofolate + dTMP (R02101, EC 2.1.1.45). Catalysed by thymidylate synthase: thyA (EJP617_18620).
5. dTMP => dTDP. ATP + dTMP <=> ADP + dTDP (R02094, EC 2.7.4.9). Catalysed by dTMP kinase: tmk (EJP617_25800).
6. dTDP <=> dTTP. ATP + dTDP <=> ADP + dTTP (R02093, EC 2.7.4.6). Catalysed by nucleoside-diphosphate kinase: ndk.

## Pyrimidine ribonucleotide biosynthesis, UMP => UDP/UTP,CDP/CTP (module M00052, complete in this genome)
1. UMP <=> UDP. ATP + UMP <=> ADP + UDP (R00158, EC 2.7.4.22). Catalysed by uridylate kinase: pyrH (EJP617_02170).
2. UDP <=> UTP. ATP + UDP <=> ADP + UTP (R00156, EC 2.7.4.6). Catalysed by nucleoside-diphosphate kinase: ndk.
3. UTP => CTP. ATP + UTP + Ammonia <=> ADP + Orthophosphate + CTP (R00571, EC 6.3.4.2). Catalysed by CTP synthase: pyrG (EJP617_18970). Alternatively: ATP + UTP + L-Glutamine + H2O <=> ADP + Orthophosphate + CTP + L-Glutamate (R00573, EC 6.3.4.2). Catalysed by CTP synthase: pyrG.
4. CTP <=> CDP. ATP + CDP <=> ADP + CTP (R00570, EC 2.7.4.6). Catalysed by nucleoside-diphosphate kinase: ndk.

## Deoxyribonucleotide biosynthesis, ADP/GDP/CDP/UDP => dATP/dGTP/dCTP/dUTP (module M00053, complete in this genome)
1. ADP => dADP. dADP + Thioredoxin disulfide + H2O <=> Thioredoxin + ADP (R02017, EC 1.17.4.1). Catalysed by ribonucleoside-diphosphate reductase alpha chain: nrdE, nrdA; ribonucleoside-diphosphate reductase beta chain: nrdF, nrdB.
2. dADP => dATP. ATP + dADP <=> ADP + dATP (R01137, EC 2.7.4.6). Catalysed by nucleoside-diphosphate kinase: ndk.
3. New starting compound: GDP => dGDP. dGDP + Thioredoxin disulfide + H2O <=> GDP + Thioredoxin (R02019, EC 1.17.4.1). Catalysed by ribonucleoside-diphosphate reductase alpha chain: nrdE, nrdA; ribonucleoside-diphosphate reductase beta chain: nrdF, nrdB.
4. dGDP => dGTP. ATP + dGDP <=> ADP + dGTP (R01857, EC 2.7.4.6). Catalysed by nucleoside-diphosphate kinase: ndk.
5. New starting compound: CDP => dCDP. dCDP + Thioredoxin disulfide + H2O <=> Thioredoxin + CDP (R02024, EC 1.17.4.1). Catalysed by ribonucleoside-diphosphate reductase alpha chain: nrdE, nrdA; ribonucleoside-diphosphate reductase beta chain: nrdF, nrdB.
6. dCDP <=> dCTP. ATP + dCDP <=> ADP + dCTP (R02326, EC 2.7.4.6). Catalysed by nucleoside-diphosphate kinase: ndk.
7. New starting compound: UDP => dUDP. Reaction R02018 (nrdE, nrdA, nrdF, nrdB), as in step 1 of module M00938.
8. dUDP <=> dUTP. Reaction R02331 (ndk), as in step 2 of module M00938.

## Further reactions
  3-Oxopropanoate => 3-Hydroxypropanoate. 3-Hydroxypropanoate + NADP+ <=> 3-Oxopropanoate + NADPH + H+ (R09289, EC 1.1.1.-). Catalysed by 3-hydroxy acid dehydrogenase / malonic semialdehyde reductase: ydfG (EJP617_28820).
  Uracil => UMP. UMP + Diphosphate <=> Uracil + 5-Phospho-alpha-D-ribose 1-diphosphate (R00966, EC 2.4.2.9). Catalysed by uracil phosphoribosyltransferase: upp (EJP617_00030).
  UMP => Uridine. UMP + H2O <=> Uridine + Orthophosphate (R00963, EC 3.1.3.5, 3.1.3.-). Catalysed by 5'-nucleotidase: nagD (EJP617_22600); 5'/3'-nucleotidase: surE (EJP617_19180); pyrimidine 5'-nucleotidase: yjjG (EJP617_04870); 5'-nucleotidase / UDP-sugar diphosphatase: ushA (EJP617_21610).
  Uridine => UMP. ATP + Uridine <=> ADP + UMP (R00964, EC 2.7.1.48). Catalysed by uridine kinase: udk (EJP617_33150).
  UMP => Uracil. UMP + H2O <=> Uracil + D-Ribose 5-phosphate (R12955, EC 3.2.2.10). Catalysed by pyrimidine/purine-5'-nucleotide nucleosidase: ygdH (EJP617_18860).
  Uridine => UMP. UTP + Uridine <=> UDP + UMP (R00967). Catalysed by uridine kinase: udk.
  Uridine => UMP. GTP + Uridine <=> GDP + UMP (R00968, EC 2.7.1.48). Catalysed by uridine kinase: udk.
  Uridine => UMP. ITP + Uridine <=> IDP + UMP (R00970). Catalysed by uridine kinase: udk.
  Uridine <=> Uracil. Uridine + Orthophosphate <=> Uracil + alpha-D-Ribose 1-phosphate (R01876, EC 2.4.2.2, 2.4.2.3). Catalysed by uridine phosphorylase: udp (EJP617_14180); purine/pyrimidine-nucleoside phosphorylase: EJP617_20570.
  Uridine => UMP. dGTP + Uridine <=> dGDP + UMP (R01880). Catalysed by uridine kinase: udk.
  Uridine => UMP. dTTP + Uridine <=> dTDP + UMP (R02097). Catalysed by uridine kinase: udk.
  Uridine => UMP. dCTP + Uridine <=> dCDP + UMP (R02327). Catalysed by uridine kinase: udk.
  Uridine => UMP. dUTP + Uridine <=> dUDP + UMP (R02332). Catalysed by uridine kinase: udk.
  dUMP => dUDP. ATP + dUMP <=> ADP + dUDP (R02098, EC 2.7.4.9). Catalysed by dTMP kinase: tmk.
  dUMP => Deoxyuridine. dUMP + H2O <=> Deoxyuridine + Orthophosphate (R02102, EC 3.1.3.5, 3.1.3.89, 3.1.3.-). Catalysed by 5'-nucleotidase: nagD; 5'/3'-nucleotidase: surE; 5'-deoxynucleotidase: yfbR (EJP617_34380); pyrimidine 5'-nucleotidase: yjjG; 5'-nucleotidase / UDP-sugar diphosphatase: ushA.
  Deoxyuridine => dUMP. ATP + Deoxyuridine <=> ADP + dUMP (R02099, EC 2.7.1.21). Catalysed by thymidine kinase: tdk (EJP617_30460).
  Deoxyuridine <=> Uracil. Deoxyuridine + Orthophosphate <=> Uracil + 2-Deoxy-D-ribose 1-phosphate (R02484, EC 2.4.2.3, 2.4.2.4). Catalysed by uridine phosphorylase: udp; thymidine phosphorylase: deoA (EJP617_04340).
  dTMP => Thymidine. dTMP + H2O <=> Thymidine + Orthophosphate (R01569, EC 3.1.3.5, 3.1.3.89, 3.1.3.-). Catalysed by 5'-nucleotidase: nagD; 5'/3'-nucleotidase: surE; 5'-deoxynucleotidase: yfbR; pyrimidine 5'-nucleotidase: yjjG; 5'-nucleotidase / UDP-sugar diphosphatase: ushA.
  Thymidine => dTMP. ATP + Thymidine <=> ADP + dTMP (R01567, EC 2.7.1.21). Catalysed by thymidine kinase: tdk.
  dTMP => Thymine. dTMP + H2O <=> Thymine + 2-Deoxy-D-ribose 1-phosphate (R12956, EC 3.2.2.10). Catalysed by pyrimidine/purine-5'-nucleotide nucleosidase: ygdH.
  Thymidine <=> Thymine + 2-Deoxy-D-ribose 1-phosphate. Thymidine + Orthophosphate <=> Thymine + 2-Deoxy-D-ribose 1-phosphate (R01570, EC 2.4.2.2, 2.4.2.4). Catalysed by thymidine phosphorylase: deoA; purine/pyrimidine-nucleoside phosphorylase: EJP617_20570.
  dTTP => dTMP. dTTP + H2O <=> dTMP + Diphosphate (R11323, EC 3.6.1.9, 3.6.1.-). Catalysed by nucleoside triphosphate diphosphatase: mazG (EJP617_18960); nucleoside triphosphate pyrophosphatase: yhdE (EJP617_14570).
  UTP => UMP. UTP + H2O <=> UMP + Diphosphate (R00662, EC 3.6.1.9, 3.6.1.-). Catalysed by nucleoside triphosphate diphosphatase: mazG; nucleoside triphosphate pyrophosphatase: yhdE; UTP pyrophosphatase: ygjP (EJP617_05370).
  UTP => dUTP. UTP + Formate <=> dUTP + CO2 + H2O (R11635, EC 1.1.98.6). Catalysed by ribonucleoside-triphosphate reductase (formate): nrdD (EJP617_15350).
  CTP => CMP. CTP + H2O <=> CMP + Diphosphate (R00515, EC 3.6.1.9, 3.6.1.-). Catalysed by nucleoside triphosphate diphosphatase: mazG; nucleoside triphosphate pyrophosphatase: yhdE.
  CMP => Cytosine. CMP + H2O <=> Cytosine + D-Ribose 5-phosphate (R00510, EC 3.2.2.10). Catalysed by pyrimidine/purine-5'-nucleotide nucleosidase: ygdH.
  Cytosine => Uracil. Cytosine + H2O <=> Uracil + Ammonia (R00974, EC 3.5.4.1). Catalysed by cytosine/creatinine deaminase: codA (EJP617_09030).
  Cytosine <=> Cytidine. Cytidine + Orthophosphate <=> Cytosine + alpha-D-Ribose 1-phosphate (R02296, EC 2.4.2.2). Catalysed by purine/pyrimidine-nucleoside phosphorylase: EJP617_20570.
  Cytidine => CMP. ATP + Cytidine <=> ADP + CMP (R00513, EC 2.7.1.48). Catalysed by uridine kinase: udk.
  CMP => Cytidine. CMP + H2O <=> Cytidine + Orthophosphate (R00511, EC 3.1.3.5, 3.1.3.-). Catalysed by 5'-nucleotidase: nagD; 5'/3'-nucleotidase: surE; pyrimidine 5'-nucleotidase: yjjG; 5'-nucleotidase / UDP-sugar diphosphatase: ushA.
  Cytidine => CMP. UTP + Cytidine <=> UDP + CMP (R00516). Catalysed by uridine kinase: udk.
  CMP <=> CDP. ATP + CMP <=> ADP + CDP (R00512, EC 2.7.4.25). Catalysed by CMP/dCMP kinase: cmk (EJP617_24470).
  dCMP => Deoxycytidine. dCMP + H2O <=> Deoxycytidine + Orthophosphate (R01664, EC 3.1.3.5, 3.1.3.89, 3.1.3.-). Catalysed by 5'-nucleotidase: nagD; 5'/3'-nucleotidase: surE; 5'-deoxynucleotidase: yfbR; pyrimidine 5'-nucleotidase: yjjG; 5'-nucleotidase / UDP-sugar diphosphatase: ushA.
  dCMP <=> dCDP. ATP + dCMP <=> ADP + dCDP (R01665, EC 2.7.4.25). Catalysed by CMP/dCMP kinase: cmk.
  2'-Deoxy-5-hydroxymethylcytidine-5'-diphosphate => 2'-Deoxy-5-hydroxymethylcytidine-5'-triphosphate. 2'-Deoxy-5-hydroxymethylcytidine-5'-diphosphate + ATP <=> 2'-Deoxy-5-hydroxymethylcytidine-5'-triphosphate + ADP (R00139, EC 2.7.4.6). Catalysed by nucleoside-diphosphate kinase: ndk.
  Deoxycytidine => Deoxyuridine. Deoxycytidine + H2O <=> Deoxyuridine + Ammonia (R02485, EC 3.5.4.5). Catalysed by cytidine deaminase: cdd (EJP617_33400).
  dCTP => dUTP. dCTP + H2O <=> dUTP + Ammonia (R02325, EC 3.5.4.13). Catalysed by dCTP deaminase: dcd (EJP617_33140).
  Cytidine => CMP. GTP + Cytidine <=> GDP + CMP (R00517, EC 2.7.1.48). Catalysed by uridine kinase: udk.
  Cytidine => CMP. dATP + Cytidine <=> dADP + CMP (R01548). Catalysed by uridine kinase: udk.
  Cytidine => Uridine. Cytidine + H2O <=> Uridine + Ammonia (R01878, EC 3.5.4.5). Catalysed by cytidine deaminase: cdd.
  Cytidine => CMP. dGTP + Cytidine <=> dGDP + CMP (R02091). Catalysed by uridine kinase: udk.
  Cytidine => CMP. dCTP + Cytidine <=> dCDP + CMP (R02371). Catalysed by uridine kinase: udk.
  Cytidine => CMP. dUTP + Cytidine <=> dUDP + CMP (R02372). Catalysed by uridine kinase: udk.
  CTP => dCTP. CTP + Formate <=> dCTP + CO2 + H2O (R11636, EC 1.1.98.6). Catalysed by ribonucleoside-triphosphate reductase (formate): nrdD.
  5-Methylcytosine => Thymine. 5-Methylcytosine + H2O <=> Thymine + Ammonia (R01411, EC 3.5.4.1). Catalysed by cytosine/creatinine deaminase: codA.
  2',3'-Cyclic UMP => 3'-UMP. 2',3'-Cyclic UMP + H2O <=> 3'-UMP (R03538, EC 3.1.4.16). Catalysed by 2',3'-cyclic-nucleotide 2'-phosphodiesterase / 3'-nucleotidase: cpdB (EJP617_05830).
  3'-UMP => Uridine. 3'-UMP + H2O <=> Uridine + Orthophosphate (R01877, EC 3.1.3.6). Catalysed by 2',3'-cyclic-nucleotide 2'-phosphodiesterase / 3'-nucleotidase: cpdB; 5'/3'-nucleotidase: surE.
  2',3'-Cyclic CMP => 3'-CMP. 2',3'-Cyclic CMP + H2O <=> 3'-CMP (R03929, EC 3.1.4.16). Catalysed by 2',3'-cyclic-nucleotide 2'-phosphodiesterase / 3'-nucleotidase: cpdB.
  3'-CMP => Cytidine. 3'-CMP + H2O <=> Cytidine + Orthophosphate (R02370, EC 3.1.3.6). Catalysed by 2',3'-cyclic-nucleotide 2'-phosphodiesterase / 3'-nucleotidase: cpdB; 5'/3'-nucleotidase: surE.

## Modules complete in this genome
  De novo pyrimidine biosynthesis, glutamine (+ PRPP) => UMP (M00051)
  Pyrimidine ribonucleotide biosynthesis, UMP => UDP/UTP,CDP/CTP (M00052)
  Deoxyribonucleotide biosynthesis, ADP/GDP/CDP/UDP => dATP/dGTP/dCTP/dUTP (M00053)
  Pyrimidine deoxyribonucleotide biosynthesis, UDP => dTTP (M00938)
